# Riboflavin metabolism - Corynebacterium glutamicum ATCC 13032 (Kyowa Hakko)
KEGG pathway cgl00740
Organism: Corynebacterium glutamicum ATCC 13032 (Kyowa Hakko) (Prokaryotes > Bacteria > Actinomycetota > Corynebacterium)
Genes are placed on KEGG's reference pathway by orthology. The organism may not use every step.
Class: Metabolism > Metabolism of cofactors and vitamins

Riboflavin biosynthesis, plants and bacteria, GTP => riboflavin/FMN/FAD (module M00125, partly present)
1. GTP => 2,5-Diamino-6-(5-phospho-D-ribosylamino)pyrimidin-4(3H)-one. GTP + 4 H2O <=> Formate + 2,5-Diamino-6-(5-phospho-D-ribosylamino)pyrimidin-4(3H)-one + 2 Orthophosphate (R00425, EC 3.5.4.25). Catalysed by 3,4-dihydroxy 2-butanone 4-phosphate synthase / GTP cyclohydrolase II: Cgl1595.
2. 2,5-Diamino-6-(5-phospho-D-ribosylamino)pyrimidin-4(3H)-one => 5-Amino-6-(5'-phosphoribosylamino)uracil. 2,5-Diamino-6-(5-phospho-D-ribosylamino)pyrimidin-4(3H)-one + H2O <=> 5-Amino-6-(5'-phosphoribosylamino)uracil + Ammonia (R03459, EC 3.5.4.26). Catalysed by diaminohydroxyphosphoribosylaminopyrimidine deaminase / 5-amino-6-(5-phosphoribosylamino)uracil reductase: Cgl1597.
3. 5-Amino-6-(5'-phosphoribosylamino)uracil => 5-Amino-6-(5'-phospho-D-ribitylamino)uracil. 5-Amino-6-(5'-phospho-D-ribitylamino)uracil + NADP+ <=> 5-Amino-6-(5'-phosphoribosylamino)uracil + NADPH + H+ (R03458, EC 1.1.1.193). Catalysed by diaminohydroxyphosphoribosylaminopyrimidine deaminase / 5-amino-6-(5-phosphoribosylamino)uracil reductase: Cgl1597.
4. 5-Amino-6-(5'-phospho-D-ribitylamino)uracil => 5-Amino-6-(1-D-ribitylamino)uracil. Reaction R07280. No gene is listed for this step.
5. New starting compound: D-Ribulose 5-phosphate => L-3,4-Dihydroxybutan-2-one 4-phosphate. D-Ribulose 5-phosphate <=> L-3,4-Dihydroxybutan-2-one 4-phosphate + Formate (R07281, EC 4.1.99.12). Catalysed by 3,4-dihydroxy 2-butanone 4-phosphate synthase / GTP cyclohydrolase II: Cgl1595.
6. 5-Amino-6-(1-D-ribitylamino)uracil + L-3,4-Dihydroxybutan-2-one 4-phosphate => 6,7-Dimethyl-8-(D-ribityl)lumazine. 5-Amino-6-(1-D-ribitylamino)uracil + L-3,4-Dihydroxybutan-2-one 4-phosphate <=> 6,7-Dimethyl-8-(D-ribityl)lumazine + 2 H2O + Orthophosphate (R04457, EC 2.5.1.78). Catalysed by 6,7-dimethyl-8-ribityllumazine synthase: Cgl1594.
7. 6,7-Dimethyl-8-(D-ribityl)lumazine => Riboflavin. 2 6,7-Dimethyl-8-(D-ribityl)lumazine <=> Riboflavin + 5-Amino-6-(1-D-ribitylamino)uracil (R00066, EC 2.5.1.9). Catalysed by riboflavin synthase: Cgl1596.
8. Riboflavin => FMN. ATP + Riboflavin <=> ADP + FMN (R00549, EC 2.7.1.26). Catalysed by riboflavin kinase / FMN adenylyltransferase: Cgl1978.
9. FMN => FAD. ATP + FMN <=> Diphosphate + FAD (R00161, EC 2.7.7.2). Catalysed by riboflavin kinase / FMN adenylyltransferase: Cgl1978.

Further reactions
Prenol => Dimethylallyl phosphate. Prenol + ATP <=> Dimethylallyl phosphate + ADP (R12897, EC 2.7.1.-). Catalysed by hydroxyethylthiazole kinase: Cgl1464.
